Nicotinate and nicotinamide metabolism in Gardnerella vaginalis
Subsystem of 2702.108 (emmamglass/bacterialvaginosis_interactions), a genome-scale metabolic model of Gardnerella vaginalis. It holds 12 reactions and 14 genes.
The model file names no subsystems; reactions are grouped by the subsystem or pathway that their identifiers have in BiGG, VMH, KEGG or MetaCyc, so a group may be only a fragment of its pathway.
Identifiers like gva:HMPREF0424_0680 are KEGG genes, often of other species, which seem to stand in for this genome's matching genes.

1. Rxnbwi-19.X, EC 2.7.1.23
   ATP + NAD <-> NADP + ADP + H+  (cytosol)
   Genes: gva:HMPREF0424_0680

2. NAD diphosphatase, EC 3.6.1.22, 3.6.1.9
   H2O + NAD -> AMP + 2 H+ + Nicotinamide ribonucleotide  (cytosol)
   Genes: poc:NCTC13071_01717

3. Atp:Nicotinamide-Nucleotide Adenylyltransferase, Nucleus, EC 2.7.7.1, 2.7.7.18
   Nicotinamide ribonucleotide + ATP <-> NAD + PPi  (cytosol)
   Genes: gva:HMPREF0424_1016 or mul:MUL_3692

4. Nicotinamide-D-ribonucleotide amidohydrolase, EC 3.5.1.42
   H2O + Nicotinamide ribonucleotide <-> NH3 + Nicotinate ribonucleotide  (cytosol)
   Genes: gva:HMPREF0424_1022

5. Atp:Nicotinamide-Nucleotide Adenylyltransferase, Nucleus, EC 2.7.7.1, 2.7.7.18
   Nicotinate ribonucleotide + ATP -> Deamido-NAD + PPi  (cytosol)
   Genes: gva:HMPREF0424_1016 or mul:MUL_3692

6. Nad(+) Synthase (Glutamine-Hydrolysing), EC 6.3.5.1
   H2O + ATP + L-Glutamine + Deamido-NAD -> NAD + PPi + AMP + L-Glutamate + 2 H+  (cytosol)
   Genes: gva:HMPREF0424_0887

7. Deamino-NAD+ nucleotidohydrolase, EC 3.6.1.22, 3.6.1.9
   H2O + Deamido-NAD <-> AMP + 2 H+ + Nicotinate ribonucleotide  (cytosol)
   Genes: poc:NCTC13071_01717

8. Nicotinate Phosphoribosyltransferase, EC 2.4.2.11
   PPi + Nicotinate ribonucleotide <-> PRPP + Niacin  (cytosol)
   Genes: aaxa:NCTC10138_01451 or gva:HMPREF0424_0330

9. Nicotinamidase, EC 3.5.1.19, 3.5.1.4
   Nicotinamide + H2O <-> Niacin + NH3  (cytosol)
   Genes: tch:CHITON_0757 or tep:TepRe1_1603

10. Nicotinate D-ribonucleotide phosphohydrolase, EC 3.1.3.5
   H2O + Nicotinate ribonucleotide -> Nicotinate D-ribonucleoside + Phosphate  (cytosol)
   Genes: bana:BARAN1_0251

11. Nicotinamide ribonucleotide phosphohydrolase, EC 3.1.3.5
   H2O + Nicotinamide ribonucleotide <-> Phosphate + N-Ribosylnicotinamide  (cytosol)
   Genes: bana:BARAN1_0251

12. N-ribosylnicotinamide ribohydrolase, EC 3.2.2.-, 3.2.2.1
   N-Ribosylnicotinamide + H2O -> beta-D-Ribofuranose + H+ + Nicotinamide  (cytosol)
   Genes: gva:HMPREF0424_0319 or gva:HMPREF0424_0577 or gva:HMPREF0424_1044